reduced_model_S15 (LewisLabUCSD/iCHO3K): EXCHANGE/DEMAND/SINK
Organism: an organism or community that the file does not name
103 reactions and 36 genes.

- atp c10h12n5o13p3 [cytosol] + h2o [cytosol] + riboflavin c17h20n4o6 [cytosol] => H+ [cytosol] + phosphate [cytosol] + adp c10h12n5o10p2 [cytosol] + riboflavin c17h20n4o6 [extracellular space]. release of riboflavin into the portal blood., encoded by Slc52a3 or Slc52a2.
- CoA + atp c10h12n5o13p3 + pristanic acid => diphosphate + amp c10h12n5o7p + pristanoyl-coa; 2,6,10,14-tetramethylpentadecanoyl-coa in the peroxisome. fatty-acid--CoA ligase (n-C19:1), encoded by Slc27a2 or Acsl1.
- trans-2-methylbut-2-enoyl-coa [mitochondrion] <=> trans-2-methylbut-2-enoyl-coa [cytosol]. transport of 2-methylcrotonoyl-CoA into cytosol, encoded by Dbi.
- l-carnitine + trans-2-methylbut-2-enoyl-coa <=> CoA + tiglyl carnitine; (e)-2-methylbut-2-enoyl carnitin in the cytosol. production of tiglylcarnitine, encoded by Cpt1c or Cpt1a or Cpt1b.
- tiglyl carnitine; (e)-2-methylbut-2-enoyl carnitin [cytosol] => tiglyl carnitine; (e)-2-methylbut-2-enoyl carnitin [extracellular space]. transport of tiglyl carnitine into the extra cellular fluid, no gene assigned.
- (r)-3-hydroxybutanoyl-coa(4-) [mitochondrion] <=> (r)-3-hydroxybutanoyl-coa(4-) [cytosol]. transport of (R)-3-hydroxybutanoyl-CoA into cytosol, encoded by Dbi.
- l-carnitine + (r)-3-hydroxybutanoyl-coa(4-) <=> CoA + 3-hydroxy butyryl carnitine in the cytosol. production of 3-hydroxybytyryl carnitinec, encoded by Cpt1c or Cpt1a or Cpt1b.
- 3-hydroxy butyryl carnitine [cytosol] => 3-hydroxy butyryl carnitine [extracellular space]. transport of 3-hydroxy butyryl carnitine into extra cellular space, no gene assigned.
- l-carnitine + adipoyl-coa; 5-carboxypentanoyl-coa <=> CoA + adipoyl carnitine; 5-carboxypentanoyl carnitine in the peroxisome. production of adipoyl carnitine, encoded by Crot.
- adipoyl carnitine; 5-carboxypentanoyl carnitine [peroxisome] <=> adipoyl carnitine; 5-carboxypentanoyl carnitine [cytosol]. transport of adipoyl carnitine into cytosol, encoded by Slc25a20.
- l-carnitine + adipoyl-coa; 5-carboxypentanoyl-coa <=> CoA + adipoyl carnitine; 5-carboxypentanoyl carnitine in the cytosol. production of adipoylcarnitine, encoded by Cpt1c or Cpt1a or Cpt1b.
- h2o + adipoyl-coa; 5-carboxypentanoyl-coa => H+ + CoA + adipic acid; hexane-1,6-dioic acid in the peroxisome. thioesterification of adipoyl coA for release into cytosol, encoded by LOC100761464.
- adipic acid; hexane-1,6-dioic acid [peroxisome] <=> adipic acid; hexane-1,6-dioic acid [cytosol]. transport into cytosol (diffusion), no gene assigned.
- atp c10h12n5o13p3 + CoA + adipic acid; hexane-1,6-dioic acid => amp c10h12n5o7p + diphosphate + adipoyl-coa; 5-carboxypentanoyl-coa in the cytosol. activation of adipic acid for formation of adipoyl carnitine, no gene assigned.
- H+ [extracellular space] + d-alanyl-d-alanine [extracellular space] => H+ [cytosol] + d-alanyl-d-alanine [cytosol]. transport of Alanylalanine by the apical PEPT1 amino acid transporters across the brush border cells of the enterocytes of the intestine and renal cells, encoded by Slc15a1.
- h2o + d-alanyl-d-alanine => 2 l-alanine in the cytosol. Hydrolysis of Alanylalanine, encoded by Cndp1 or Cndp2.
- l-argininium(1+) [cytosol] + H+ [extracellular space] + l-alanine [extracellular space] => H+ [cytosol] + l-alanine [cytosol] + l-argininium(1+) [extracellular space]. transport of Alanine by y+LAT1 or y+LAT2 with co-transporter of h in small intestine and kidney, encoded by (Slc3a2 and Slc7a6) or (Slc3a2 and Slc7a7).
- atp c10h12n5o13p3 [cytosol] + CoA [cytosol] + arachidic acid [extracellular space] => amp c10h12n5o7p [cytosol] + diphosphate [cytosol] + arachidyl coenzyme a [cytosol]. Uptake of arachidate by the enterocytes, encoded by Slc27a1 or Slc27a2 or Slc27a3 or Slc27a4.
- 2 sodium [extracellular space] + beta-alanine [extracellular space] + chloride [extracellular space] => beta-alanine [cytosol] + 2 sodium [cytosol] + chloride [cytosol]. transport of beta alanine into the intestinal cells by beta transport system, encoded by Slc6a6.
- l-carnitine + (s)-3-hydroxydecanoyl-coa <=> CoA + 3-hydroxydecanoylcarnitine in the cytosol. production of 3-OHdecanoylcarnitinec, encoded by Cpt1c or Cpt1a or Cpt1b.
- 3-hydroxydecanoylcarnitine [cytosol] => 3-hydroxydecanoylcarnitine [extracellular space]. transport of 3-hydroxydecanoyl carnitine into extra cellular space, no gene assigned.
- o acetylcarnitine c9h17no4 [peroxisome] <=> o acetylcarnitine c9h17no4 [cytosol]. transport of acetylcarnitine from peroxisomes to cytosol, encoded by Slc25a20.
- propanoyl-coa + l-carnitine <=> CoA + propionyl-carnitine in the cytosol. production of propionylcarnitine, encoded by Cpt1a or Cpt1b or Cpt1c.
- l-carnitine + butanoyl-coa <=> CoA + butyryl carnitine in the cytosol. production of butyrylcarnitine, encoded by Cpt1a or Cpt1b or Cpt1c.
- butyryl carnitine [cytosol] => butyryl carnitine [mitochondrion]. transport of bytyrylcarnitine into mitochondrial matrix, encoded by Slc25a20.
- CoA + butyryl carnitine => l-carnitine + butanoyl-coa in the mitochondrion. transport of butyryl carnitine in the mitochondrial matrix for final hydrolysis, encoded by Cpt2.
- l-carnitine + octenoyl coenzyme a <=> CoA + octanoyl carnitine in the cytosol. production of octanoylcarnitine, encoded by Cpt1c or Cpt1a or Cpt1b.
- 4,8 dimethylnonanoyl carnitine [peroxisome] => 4,8 dimethylnonanoyl carnitine [cytosol]. transport of dimethylnonanoylcarnitine from peroxisomes to cytosol, encoded by Slc25a20.
- atp c10h12n5o13p3 + CoA + behenate, docosanoate => amp c10h12n5o7p + diphosphate + docosanoyl coenzyme a in the cytosol. activation of docosanoic acid for transport, encoded by Slc27a1 or Slc27a2 or Slc27a3 or Slc27a4 or Slc27a6 or Acsbg2 or LOC100773414 or Acsbg1.
- l-argininium(1+) [cytosol] + H+ [extracellular space] + l-glutamine [extracellular space] => H+ [cytosol] + l-glutamine [cytosol] + l-argininium(1+) [extracellular space]. transport of Glutamine by y+LAT1 or y+LAT2 with co-transporter of h in small intestine and kidney, encoded by (Slc3a2 and Slc7a6) or (Slc3a2 and Slc7a7).
- glycylglycine c4h8n2o3 [extracellular space] => glycylglycine c4h8n2o3 [cytosol]. transport of Glycyl-glycine by the apical PEPT1 amino acid transporters across the brush border cells of the enterocytes of the intestine and renal cells, encoded by Slc15a1.
- h2o + glycylglycine c4h8n2o3 => 2 glycine in the cytosol. hydrolysis of glycylycine for uptake, encoded by Cndp1 or Cndp2.
- h2o + l-prolinylglycine <=> l-proline + glycine in the cytosol. hydrolysis of glycylproline in the small intestine for cellular uptake, encoded by Pepd.
- H+ [extracellular space] + glycylleucine [extracellular space] => H+ [cytosol] + glycylleucine [cytosol]. transport of Glycylleucine by the apical PEPT1 amino acid transporters across the brush border cells of the enterocytes of the intestine and renal cells, encoded by Slc15a1.
- h2o + glycylleucine => glycine + l-leucine in the cytosol. hydrolysis of Glycylleucine in the small intestine for cellular uptake (EC 3.4.11.2), encoded by Dpep1 or Cndp2.
- l-leucine [cytosol] + 3,4-dihydroxy-l-phenylalanine; L-Dopa [extracellular space] => 3,4-dihydroxy-l-phenylalanine; L-Dopa [cytosol] + l-leucine [extracellular space]. transport of 3,4-Dihydroxy-L-phenylalanine by LAT1 in association with 4F2hc, across the apical surface of the membranes., encoded by Slc7a5 and Slc3a2.
- l-argininium(1+) [cytosol] + H+ [extracellular space] + l-leucine [extracellular space] => H+ [cytosol] + l-leucine [cytosol] + l-argininium(1+) [extracellular space]. transport of Leucine by y+LAT1 or y+LAT2 with co-transporter of h in small intestine and kidney, encoded by (Slc3a2 and Slc7a6) or (Slc3a2 and Slc7a7).
- h2o + leucylleucine <=> 2 l-leucine in the cytosol. hydrolysis of Leucylleucine in the small intestine for cellular uptake (EC 3.4.13), encoded by Lap3.
- H+ [extracellular space] + glycylproline [extracellular space] => H+ [cytosol] + glycylproline [cytosol]. transport of Glycylproline by the apical PEPT1 amino acid transporters across the brush border cells of the enterocytes of the intestine and renal cells, encoded by Slc15a1.
- h2o + glycylproline => l-proline + glycine in the cytosol. hydrolysis of Prolylglycine in the small intestine for cellular uptake (EC 3.4.13.18), encoded by Pepd.
- H+ [extracellular space] + glycylsarcosine [extracellular space] => H+ [cytosol] + glycylsarcosine [cytosol]. Transport of Glycylsarcosine by the apical PEPT1 amino acid transporters across the brush border cells of the enterocytes of the intestine, renal cells and brain., encoded by Slc15a1.
- h2o + glycylsarcosine => glycine + sarcosine c3h7no2 in the cytosol. Hydrolysis of glycylsarcosine for uptake, encoded by Tpp1.
- (s)-3-hydroxydodecanoyl-coa [mitochondrion] <=> (s)-3-hydroxydodecanoyl-coa [cytosol]. transport of (S)-3-Hydroxydodecanoyl-CoA from mitochondria into the cytosol, encoded by Dbi.
- l-carnitine + (s)-3-hydroxydodecanoyl-coa <=> CoA + 3-hydroxydodecanoylcarnitine in the cytosol. production of 3-OHdodecanoylcarnitinec, encoded by Cpt1c or Cpt1a or Cpt1b.
- 3-hydroxydodecanoylcarnitine [cytosol] => 3-hydroxydodecanoylcarnitine [extracellular space]. transport of 3-hydroxydodecanoyl carnitine into extra cellular space, no gene assigned.
- 3-hydroxyhexadecanoylcoa [mitochondrion] <=> 3-hydroxyhexadecanoylcoa [cytosol]. transport of 3-hydroxyhexadecanoylcoa from mitochondria into the cytosol, encoded by Dbi.
- l-carnitine + 3-hydroxyhexadecanoylcoa <=> CoA + 3-hydroxyhexadecanoylcarnitine in the cytosol. production of 3-hydroxyhexadecanoylcarnitinec, encoded by Cpt1a or Cpt1b or Cpt1c.
- 3-hydroxyhexadecanoylcarnitine [cytosol] => 3-hydroxyhexadecanoylcarnitine [extracellular space]. transport of 3-hydroxyhexadecanoyl carnitine into extra cellular space, no gene assigned.
- l-argininium(1+) [cytosol] + sodium [extracellular space] + l-histidine [extracellular space] => l-histidine [cytosol] + sodium [cytosol] + l-argininium(1+) [extracellular space]. Transport of L-Histidine by y+LAT1 or y+LAT2 transporters in small intestine and kidney, encoded by (Slc3a2 and Slc7a6) or (Slc7a7 and Slc3a2).
- l-argininium(1+) [cytosol] + H+ [extracellular space] + l-histidine [extracellular space] => H+ [cytosol] + l-histidine [cytosol] + l-argininium(1+) [extracellular space]. Transport of Histidine by y+LAT1 or y+LAT2 with co-transporter of h in small intestine and kidney, encoded by (Slc3a2 and Slc7a6) or (Slc7a7 and Slc3a2).
- (s)-3-hydroxytetradecanoyl-coa [mitochondrion] <=> (s)-3-hydroxytetradecanoyl-coa [cytosol]. transport of (S)-3-Hydroxytetradecanoyl-CoA from mitochondria into the cytosol, encoded by Dbi.
- l-carnitine + (s)-3-hydroxytetradecanoyl-coa <=> CoA + 3-hydroxy-tetradecanoyl carnitine in the cytosol. production of 3-hydroxytetradecanoylcarnitine, encoded by Cpt1c or Cpt1a or Cpt1b.
- 3-hydroxy-tetradecanoyl carnitine [cytosol] => 3-hydroxy-tetradecanoyl carnitine [extracellular space]. transport of 3-hydroxy-tetradecanoyl carnitine into extra cellular space, no gene assigned.
- isovaleryl-coa [mitochondrion] => isovaleryl-coa [cytosol]. transport of Isovaleryl-CoA from mitochondria into cytosol, encoded by Dbi.
- l-carnitine + isovaleryl-coa <=> CoA + isovaleryl carnitine in the cytosol. production of isovalerylcarnitine, encoded by Cpt1c or Cpt1a or Cpt1b.
- isovaleryl carnitine [cytosol] => isovaleryl carnitine [extracellular space]. transport of isovaleryl carnitine into the extra cellular space, no gene assigned.
- H+ [extracellular space] + leucylleucine [extracellular space] => H+ [cytosol] + leucylleucine [cytosol]. transport of Leucylleucine by the apical PEPT1 amino acid transporters across the brush border cells of the enterocytes of the intestine and renal cells, encoded by Slc15a1.
- atp c10h12n5o13p3 [cytosol] + CoA [cytosol] + Linoleic Acid [extracellular space] => amp c10h12n5o7p [cytosol] + diphosphate [cytosol] + linoleic coenzyme a [cytosol]. uptake of linoleic acid by the enterocytes, encoded by Slc27a4.
- H+ + malonyl coa c24h33n7o19p3s => co2 + acetyl-coa in the cytosol. Malonyl-CoA Decarboxylase cytoplasmic (EC 4.1.1.9), encoded by Mlycd.
- l-argininium(1+) [cytosol] + H+ [extracellular space] + l-methionine [extracellular space] => H+ [cytosol] + l-methionine [cytosol] + l-argininium(1+) [extracellular space]. transport of Methionine by y+LAT1 or y+LAT2 with co-transporter of h in small intestine and kidney, encoded by (Slc3a2 and Slc7a6) or (Slc3a2 and Slc7a7).
- atp c10h12n5o13p3 [cytosol] + CoA [cytosol] + vaccenic acid [extracellular space] => amp c10h12n5o7p [cytosol] + diphosphate [cytosol] + cis-vaccenoyl CoA [cytosol]. uptake of vaccenic acid by cells, encoded by Slc27a1 or Slc27a2 or Slc27a3 or Slc27a4 or Slc27a5 or Slc27a6.
- atp c10h12n5o13p3 [cytosol] + CoA [cytosol] + octadecenoate (n-c18:1) [extracellular space] => amp c10h12n5o7p [cytosol] + diphosphate [cytosol] + octadecenoyl-coa (n-c18:1coa) [cytosol]. uptake of octadecenoate by the enterocytes, encoded by Slc27a4.
- atp c10h12n5o13p3 [cytosol] + CoA [cytosol] + hexadecanoate (n-c16:0) [extracellular space] => amp c10h12n5o7p [cytosol] + diphosphate [cytosol] + palmitoyl-coa (n-c16:0coa) [cytosol]. uptake of Hexadecanoate by the enterocytes (EC 6.2.1.3), encoded by Slc27a4.
- l-argininium(1+) [cytosol] + H+ [extracellular space] + l-phenylalanine [extracellular space] => H+ [cytosol] + l-phenylalanine [cytosol] + l-argininium(1+) [extracellular space]. transport of Phenylalanine by y+LAT1 or y+LAT2 with co-transporter of h in small intestine and kidney, encoded by (Slc3a2 and Slc7a6) or (Slc3a2 and Slc7a7).
- atp c10h12n5o13p3 [cytosol] + h2o [cytosol] + pristanoyl-coa; 2,6,10,14-tetramethylpentadecanoyl-coa [cytosol] => H+ [cytosol] + phosphate [cytosol] + adp c10h12n5o10p2 [cytosol] + pristanoyl-coa; 2,6,10,14-tetramethylpentadecanoyl-coa [peroxisome]. transport of pristanoylcoa from cytosol to peroxisomes., encoded by Abcd3 or Abcd4.
- H+ [extracellular space] + l-prolinylglycine [extracellular space] => H+ [cytosol] + l-prolinylglycine [cytosol]. transport of Prolylglycine by the apical PEPT1 amino acid transporters across the brush border cells of the enterocytes of the intestine and renal cells, encoded by Slc15a1.
- atp c10h12n5o13p3 [cytosol] + CoA [cytosol] + r total 2 position [extracellular space] => amp c10h12n5o7p [cytosol] + diphosphate [cytosol] + rtotal2coa c [cytosol]. uptake of Rtotal2 by enterocytes, encoded by Slc27a4.
- atp c10h12n5o13p3 [cytosol] + CoA [cytosol] + r total 3 position [extracellular space] => amp c10h12n5o7p [cytosol] + diphosphate [cytosol] + rtotal3coa c [cytosol]. uptake of Rtotal3 by enterocytes, encoded by Slc27a4.
- atp c10h12n5o13p3 [cytosol] + CoA [cytosol] + rtotal c [extracellular space] => amp c10h12n5o7p [cytosol] + diphosphate [cytosol] + rtotalcoa c [cytosol]. uptake of Rtotal by enterocytes, encoded by Slc27a4.
- h2o + suberyl-coa; octadioyl-coa => H+ + CoA + suberic acid in the peroxisome. thioesterification of suberyl coa for release into cytosol, encoded by LOC100761464.
- suberic acid [peroxisome] <=> suberic acid [cytosol]. transport of suberic acid into cytosol (diffusion), no gene assigned.
- atp c10h12n5o13p3 + CoA + suberic acid => amp c10h12n5o7p + diphosphate + suberyl-coa; octadioyl-coa in the cytosol. activation of suberic acid for formation of suberyl carnitine, no gene assigned.
- suberyl-coa; octadioyl-coa + l-carnitine <=> CoA + suberyl carnitine; octanedioyl carnitine in the cytosol. production of suberylcarnitine, encoded by Cpt1c or Cpt1a or Cpt1b.
- suberyl carnitine; octanedioyl carnitine [peroxisome] <=> suberyl carnitine; octanedioyl carnitine [cytosol]. transport of suberyl carnitine into cytosol, encoded by Slc25a20.
- atp c10h12n5o13p3 [cytosol] + h2o [cytosol] + phytanoyl-coa(4-) [cytosol] => H+ [cytosol] + phosphate [cytosol] + adp c10h12n5o10p2 [cytosol] + phytanoyl-coa(4-) [peroxisome]. transport of phytanoylcoa from cytosol to peroxisomes., encoded by Abcd3.
- l-carnitine + sebacoyl coenzyme a <=> CoA + sebacoyl carnitine; decanedioyl carnitin in the peroxisome. production of sebacoyl carnitine, encoded by Crot.
- sebacoyl carnitine; decanedioyl carnitin [peroxisome] <=> sebacoyl carnitine; decanedioyl carnitin [cytosol]. transport of sebacoyl carnitine into cytosol, encoded by Slc25a20.
- l-carnitine + sebacoyl coenzyme a <=> CoA + sebacoyl carnitine; decanedioyl carnitin in the cytosol. production of sebacoylcarnitine, encoded by Cpt1c or Cpt1a or Cpt1b.
- h2o + sebacoyl coenzyme a => H+ + CoA + sebacicacid in the peroxisome. thioesterification of sebacoylcoa for release into cytosol, encoded by LOC100761464.
- sebacicacid [peroxisome] <=> sebacicacid [cytosol]. transport of sebacic acid into cytosol (diffusion), no gene assigned.
- atp c10h12n5o13p3 + CoA + sebacicacid => amp c10h12n5o7p + diphosphate + sebacoyl coenzyme a in the cytosol. activation of sebacic acidd, no gene assigned.
- l-carnitine + suberyl-coa; octadioyl-coa <=> CoA + suberyl carnitine; octanedioyl carnitine in the peroxisome. production of suberyl carnitine, encoded by Crot.
- l-carnitine + succinyl-coa <=> CoA + succinyl carnitine in the peroxisome. production of succinyl carnitine, encoded by Crot.
- succinyl carnitine [peroxisome] <=> succinyl carnitine [cytosol]. transport of succinyl carnitine into cytosol, encoded by Slc25a20.
- h2o + succinyl-coa => H+ + CoA + succinate in the peroxisome. thioesterification of succinyl coa for release into cytosol (EC 3.1.2.3), encoded by LOC100773433 or LOC100761464.
Boundary reactions, cytosol, leaves the system: beta-tocopherol; 2-keto-3-deoxy-d-glycero-d-galactononic acid; phytosphingosine-1-phosphate; indole-5,6-quinone; dna 5-methylcytosine.
Boundary reactions, endoplasmic reticulum, leaves the system: deacylated-(phosphoethanolaminyl-dimannosyl),(phosphoethanolaminyl)-mannosyl-glucosaminyl-acylphosphatidylinositol; deacylated-glycophosphatidylinositol (gpi)-anchored protein; ethanolamine phosphate c2h7no4p; ({[(mannosyl),(phosphoethanolaminyl)]-dimannosyl},{phosphoethanolaminyl})-mannosyl-glucosaminyl-acylphosphatidylinositol-protein (m4b).
Boundary reactions, Golgi apparatus, leaves the system: (gal)1 (glcnac)1 (man)1 (ser/thr)1; (gal)2 (glcnac)2 (man)1 (ser/thr)1.
Boundary reactions, endoplasmic reticulum, both ways: protein-linked serine or threonine residue (o-glycosylation site).
Boundary reactions, extracellular space, both ways: 3-hydroxy tetradecenoyl-7-carnitine; 3-Hydroxysuberic acid; (gal)1 (galnac)1 (glcnac)1 (ser/thr)1.
Boundary reactions, nucleus, leaves the system: ganglioside gm1.
Boundary reactions, lysosome, leaves the system: gd3.
Boundary reactions, mitochondrion, leaves the system: cob ii alamin c62h88con13o14p.

Genes: Slc7a5, Slc3a2, Slc52a3, Slc52a2, Slc27a2, Acsl1, Dbi, Crot, LOC100761464, Cndp1, Cndp2, Slc15a1, Slc7a6, Slc7a7, Slc27a1, Slc27a3, Slc27a4, Slc6a6, Cpt1c, Cpt1a, Cpt1b, Slc25a20, Cpt2, Slc27a6, Acsbg2, LOC100773414, Acsbg1, Dpep1, Pepd, Tpp1, Lap3, Mlycd, Slc27a5, Abcd3, Abcd4, LOC100773433